Bacteroides (TobyL98/RP2_gutFBA): Citric acid cycle
Organism: Phocaeicola vulgatus ATCC 8482
18 reactions and 16 genes.

1. aconitase (ACONT), EC 4.2.1.3
   Citrate <-> Isocitrate  (cytosol)
   Genes: 435590.12.peg.2094

2. aconitase (half-reaction B, Isocitrate hydro-lyase) (ACONTb), EC 4.2.1.3
   Water + cis-Aconitate <-> Isocitrate  (cytosol)
   Genes: 435590.12.peg.2094

3. isocitrate dehydrogenase (NADP) (ICDHy)
   Nicotinamide adenine dinucleotide phosphate + Isocitrate -> Nicotinamide adenine dinucleotide phosphate - reduced + 2-Oxoglutarate + carbon dioxide  (cytosol)
   Genes: 435590.12.peg.2095

4. 2-oxoglutarate synthase (rev) (OOR2r)
   carbon dioxide + Succinyl-CoA + Reduced ferredoxin <-> proton + 2-Oxoglutarate + Coenzyme A + Oxidized ferredoxin  (cytosol)
   Genes: (435590.12.peg.1040 and 435590.12.peg.1041) or (435590.12.peg.1040 and 435590.12.peg.1041) or (435590.12.peg.2462 and 435590.12.peg.2463 and 435590.12.peg.2465)

5. aconitase (half-reaction A, Citrate hydro-lyase) (ACONTa), EC 4.2.1.3
   Citrate <-> Water + cis-Aconitate  (cytosol)
   Genes: 435590.12.peg.2094

6. Oxaloacetate synthase, reversible (OAASr)
   proton + Coenzyme A + Citrate <-> Water + Acetyl-CoA + Oxaloacetate  (cytosol)
   Genes: 435590.12.peg.2096

7. malate dehydrogenase (MDH), EC 1.1.1.299, 1.1.1.37
   Nicotinamide adenine dinucleotide + (S)-malate(2-) <-> proton + Nicotinamide adenine dinucleotide - reduced + Oxaloacetate  (cytosol)
   Genes: 435590.12.peg.264 or 435590.12.peg.491

8. phosphoenolpyruvate carboxykinase (PPCKr)
   ATP + Oxaloacetate <-> carbon dioxide + ADP + Phosphoenolpyruvate  (cytosol)
   Genes: 435590.12.peg.1038 or 435590.12.peg.1038

9. pyruvate carboxylase (PC), EC 6.4.1.1
   ATP + Bicarbonate + pyruvate -> proton + hydrogenphosphate + ADP + Oxaloacetate  (cytosol)
   Genes: 435590.12.peg.2113

10. succinate dehyrdogenase (SUCD4)
   Ubiquinone-8 + Flavin adenine dinucleotide reduced <-> Ubiquinol-8 + Flavin adenine dinucleotide oxidized  (cytosol)
   Genes: 435590.12.peg.1326 and 435590.12.peg.1325

11. fumarate reductase (FRD2)
   Fumarate + Menaquinol 8 -> Menaquinone 8 + Succinate  (cytosol)
   Genes: (435590.12.peg.1326 and 435590.12.peg.1325) or 435590.12.peg.1325

12. succinate dehydrogenase (irreversible) (menaquinone8) (SUCDimq)
   Menaquinone 8 + Succinate -> Fumarate + Menaquinol 8  (cytosol)
   Genes: 435590.12.peg.1324 and 435590.12.peg.1325 and 435590.12.peg.1326

13. fumarate reductase (FRD3), EC 1.3.99.1
   Fumarate + 2-Demethylmenaquinol 8 -> 2-Demethylmenaquinone 8 + Succinate  (cytosol)
   Genes: (435590.12.peg.1326 and 435590.12.peg.1325) or 435590.12.peg.1325

14. succinate dehydrogenase (SUCD1), EC 1.3.5.1
   Succinate + Flavin adenine dinucleotide oxidized <-> Fumarate + Flavin adenine dinucleotide reduced  (cytosol)
   Genes: 435590.12.peg.1326 and 435590.12.peg.1325

15. fumarate reductase (FRD7)
   Fumarate + Ubiquinol-8 -> Succinate + Ubiquinone-8  (cytosol)

16. succinate dehydrogenase (irreversible) (SUCDi)
   Succinate + Ubiquinone-8 -> Fumarate + Ubiquinol-8  (cytosol)
   Genes: (435590.12.peg.1326 and 435590.12.peg.1325) or 435590.12.peg.1325

17. fumarase (FUM), EC 4.2.1.2
   Water + Fumarate <-> (S)-malate(2-)  (cytosol)
   Genes: 435590.12.peg.1988

18. succinyl-CoA synthetase (ADP-forming) (SUCOAS), EC 6.2.1.5
   Coenzyme A + ATP + Succinate <-> hydrogenphosphate + ADP + Succinyl-CoA  (cytosol)